Cholesterol metabolism in Homo sapiens
Subsystem of blankName (saracardoso/Metabolic_Models), a genome-scale metabolic model of Homo sapiens. It holds 57 reactions and 31 genes.

1. MAR01437, EC 2.3.3.10
   acetoacetyl-CoA + acetyl-CoA + H2O => CoA + H+ + HMG-CoA  (cytosol)
   Genes: HMGCS1
   Evidence: PMID 7913309, 11087424, 11108725, 1358203, 7893153 Closed in the default model.

2. MAR01451, EC 4.1.1.33
   (R)-5-diphosphomevalonate + ATP => ADP + CO2 + isopentenyl-pPP + Pi  (cytosol)
   Genes: MVD
   Evidence: PMID 8626466, 11108725, 12121718, 12520181, 12736493, 12913254, 14972328, 15467276, 17180682, 8626466, 9375384

3. MAR01457, EC 2.5.1.1, 2.5.1.10, 2.5.1.29
   dimethylallyl-PP + isopentenyl-pPP => geranyl-PP + PPi  (cytosol)
   Genes: GGPS1 or FDPS
   Evidence: PMID 10026212, 9741684, 16684881, 11108725, 12121718, 17180682, 7295734, 8119922, 8188698

4. MAR01460, EC 2.5.1.1, 2.5.1.10, 2.5.1.29
   geranyl-PP + isopentenyl-pPP => farnesyl-PP + PPi  (cytosol)
   Genes: GGPS1 or FDPS
   Evidence: PMID 10026212, 9741684, 16684881, 11108725, 12121718, 17180682, 7295734, 8119922, 8188698

5. MAR01531, EC 1.14.13.15
   H+ + NADH + O2 + provitamin D3 => 27alpha-hydroxy-7-dehydrocholesterol + H2O + NAD+  (cytosol)
   Genes: CYP27A1
   Evidence: PMID 11254748, 12581873 Closed in the default model.

6. MAR01570, EC 1.3.1.72
   H+ + NADPH + zymosterol => cholestenol + NADP+  (cytosol)
   Genes: DHCR24
   Evidence: PMID 12162789, 9291139, 9638657 Closed in the default model.

7. MAR01577, EC 4.1.3.4
   HMG-CoA => acetoacetate + acetyl-CoA  (mitochondria)
   Genes: HMGCL or HMGCLL1
   Evidence: PMID 8440722, 164460, 8440722 Closed in the default model.

8. MAR01576, EC 6.2.1.16
   acetoacetate + ATP + CoA => acetoacetyl-CoA + AMP + PPi  (mitochondria)
   Genes: AACS
   Evidence: PMID 4073493 Closed in the default model.

9. MAR03105, EC 2.3.1.9
   acetoacetyl-CoA + CoA => 2 acetyl-CoA  (peroxisome)
   Genes: ACAT2
   Evidence: PMID 10064897, 10806397, 1121274, 11330060, 15733928, 1679347, 16927236, 17236799, 1735445, 1979337, 3194209, 6131897, 6378901, 7911016, 8241273 Closed in the default model.

10. MAR04630, EC 1.1.1.34
   2 H+ + HMG-CoA + 2 NADPH => (R)-mevalonate + CoA + 2 NADP+  (peroxisome)
   Genes: HMGCR
   Evidence: PMID 10698924, 11108725, 12454262, 3745272, 3883347 Closed in the default model.

11. Mevalonate Kinase (ATP), EC 2.7.1.36
   (R)-mevalonate + ATP => ADP + H+ + (R)-5-phosphomevalonate  (peroxisome)
   Genes: MVK
   Evidence: PMID 11111079

12. Phosphomevalonate Kinase, EC 2.7.4.2
   ATP + (R)-5-phosphomevalonate => ADP + (R)-5-diphosphomevalonate  (peroxisome)
   Genes: PMVK
   Evidence: PMID 11111079

13. Diphosphomevalonate Decarboxylase, EC 4.1.1.33
   ATP + (R)-5-diphosphomevalonate => ADP + CO2 + isopentenyl-pPP + Pi  (peroxisome)
   Genes: MVD
   Evidence: PMID 8188698

14. Dimethylallyltranstransferase, EC 2.5.1.1
   isopentenyl-pPP + dimethylallyl-PP => PPi + geranyl-PP  (peroxisome)
   Genes: FDPS
   Evidence: PMID 8188698

15. Geranyltranstransferase, EC 2.5.1.10
   isopentenyl-pPP + geranyl-PP => PPi + farnesyl-PP  (peroxisome)
   Genes: FDPS
   Evidence: PMID 8188698

16. Isopentenyl-Diphosphate D-Isomerase, EC 5.3.3.2
   isopentenyl-pPP <=> dimethylallyl-PP  (peroxisome)
   Genes: IDI1 or IDI2
   Evidence: PMID 11111079

17. Hydroxymethylglutaryl Coenzyme A Lyase, EC 4.1.3.4
   HMG-CoA => acetyl-CoA + acetoacetate  (peroxisome)
   Genes: HMGCL
   Evidence: PMID 11111079

18. Cytochrome P450 Lanosterol 14-Alpha-Demethylase (NADP), EC 1.14.14.1
   2 H+ + lanosterol + 3 NADPH + 3 O2 => 4,4-dimethyl-5alpha-cholesta-8,14,24-trien-3beta-ol + formate + 4 H2O + 3 NADP+  (cytosol)
   Genes: CYP4F8
   Evidence: PMID 10405341

19. Cholesterol Monooxygenase
   cholesterol + H+ + NADPH + O2 => H2O + NADP+ + 20-hydroxycholesterol  (mitochondria)
   Evidence: PMID 1525048 Closed in the default model.

20. Squalene Synthase, EC 2.5.1.21
   H+ + NADPH + 2 farnesyl-PP => NADP+ + 2 PPi + squalene  (endoplasmic reticulum)
   Genes: FDFT1
   Evidence: PMID 1318747

21. Squalene Epoxidase, Endoplasmic Reticular (NADP), EC 1.14.99.7
   H+ + NADPH + O2 + squalene => H2O + NADP+ + squalene 2,3-oxide  (endoplasmic reticulum)
   Genes: SQLE
   Evidence: PMID 1964954

22. Lanosterol Synthase, EC 5.4.99.7
   squalene 2,3-oxide => lanosterol  (endoplasmic reticulum)
   Genes: LSS
   Evidence: PMID 17925399, 17925400, 18830876, 18830877

23. Lanosterol, NADPH:Oxygen Oxidoreductase (14-Methyl Cleaving), EC 1.14.13.70
   2 H+ + 3 NADPH + 3 O2 + lanosterol => formate + 4 H2O + 3 NADP+ + 4,4-dimethyl-5alpha-cholesta-8,14,24-trien-3beta-ol  (endoplasmic reticulum)
   Genes: CYP51A1
   Evidence: PMID 11969204, 7946524

24. C-14 Sterol Reductase, EC 1.3.1.70
   H+ + NADPH + 4,4-dimethyl-5alpha-cholesta-8,14,24-trien-3beta-ol => NADP+ + 14-demethyllanosterol  (endoplasmic reticulum)
   Genes: TM7SF2
   Evidence: PMID 16784888 Closed in the default model.

25. C-4 Sterol Methyl Oxidase (4, 4-Dimethylzymosterol), EC 4.2.1.17
   3 H+ + 3 NADPH + 3 O2 + 14-demethyllanosterol => 4 H2O + 3 NADP+ + 4alpha-carboxy-4beta-methyl-5alpha-cholesta-8,24-dien-3beta-ol  (endoplasmic reticulum)
   Genes: MSMO1 Closed in the default model.

26. C-3 Sterol Dehydrogenase (4-Methylzymosterol)
   NADP+ + 4alpha-carboxy-4beta-methyl-5alpha-cholesta-8,24-dien-3beta-ol => CO2 + H+ + NADPH + 3-keto-4-methylzymosterol  (endoplasmic reticulum)
   Genes: NSDHL
   Evidence: PMID 10710235, 14506130

27. C-4 Methyl Sterol Oxidase
   NADP+ + O2 + 3-keto-4-methylzymosterol => CO2 + H+ + NADPH + Zymosterol Intermediate 2  (endoplasmic reticulum)
   Genes: NSDHL Closed in the default model.

28. C-3 Sterol Keto Reductase (Zymosterol), EC 4.2.1.17
   H+ + NADPH + Zymosterol Intermediate 2 => NADP+ + zymosterol  (endoplasmic reticulum)
   Genes: HSD17B4
   Evidence: PMID 12829805 Closed in the default model.

29. 3-Beta-Hydroxysteroid-Delta (8), Delta (7)-Isomerase, EC 5.3.3.5
   zymosterol => 5alpha-cholesta-7,24-dien-3beta-ol  (endoplasmic reticulum)
   Genes: EBP
   Evidence: PMID 10391219

30. Lathosterol Oxidase, EC 1.3.3.2
   H+ + NADPH + O2 + 5alpha-cholesta-7,24-dien-3beta-ol => 2 H2O + NADP+ + 7-dehydrodesmosterol  (endoplasmic reticulum)
   Genes: SC5D
   Evidence: PMID 10344195

31. 7-Dehydrocholesterol Reductase, EC 1.3.1.21
   H+ + NADPH + 7-dehydrodesmosterol => NADP+ + desmosterol  (endoplasmic reticulum)
   Genes: DHCR7
   Evidence: PMID 9465114

32. 24-Dehydrocholesterol Reductase [Precursor], EC 2.3.1.42
   FADH2 + desmosterol => cholesterol + FAD  (endoplasmic reticulum)
   Genes: DHCR24
   Evidence: PMID 17984220, 19520779, 19520780 Closed in the default model.

33. Desmosterol Reductase
   H+ + NADPH + desmosterol => cholesterol + NADP+  (endoplasmic reticulum)
   Genes: DHCR24
   Evidence: PMID 17015489, 18216769, 6833883, 11229876 Closed in the default model.

34. Delta24-Sterol Reductase, EC 1.3.1.72
   H+ + NADPH + zymosterol <=> NADP+ + cholestenol  (endoplasmic reticulum)
   Genes: DHCR24
   Evidence: PMID 12162789, 9291139, 9638657

35. 3-Beta-Hydroxysteroid-Delta (8), Delta (7)-Isomerase, EC 5.3.3.5
   cholestenol => lathosterol  (endoplasmic reticulum)
   Genes: EBP
   Evidence: PMID 10391219

36. Lathosterol Oxidase, EC 1.3.3.2
   H+ + NADPH + O2 + lathosterol => 2 H2O + NADP+ + provitamin D3  (endoplasmic reticulum)
   Genes: SC5D or CYP7A1
   Evidence: PMID 10344195

37. 7-Dehydrocholesterol Reductase, EC 1.3.1.21
   H+ + NADPH + provitamin D3 => cholesterol + NADP+  (endoplasmic reticulum)
   Genes: DHCR7
   Evidence: PMID 15670717

38. Lanosterol D24-Reductase, EC 1.3.1.72
   NADP+ + lathosterol => H+ + NADPH + 5alpha-cholesta-7,24-dien-3beta-ol  (endoplasmic reticulum)
   Genes: DHCR24
   Evidence: PMID 7946524 Closed in the default model.

39. 5Alpha-Cholest-7-En-3Beta-Ol Delta7-Delta8-Isomerase, EC 5.3.3.5
   lathosterol <=> cholestenol  (endoplasmic reticulum)
   Genes: EBP
   Evidence: PMID 12133002, 4475632, 5810070

40. C-4 Methyl Sterol Oxidase
   NAD+ + O2 + 3-keto-4-methylzymosterol => CO2 + H+ + NADH + Zymosterol Intermediate 2  (endoplasmic reticulum)
   Genes: MSMO1 or NSDHL Closed in the default model.

41. Hydroxysteroid (17-Beta) Dehydrogenase 7, EC 1.1.1.270
   3 H+ + NADP+ + 3-keto-4-methylzymosterol <=> NADPH + 4alpha-methylzymosterol  (endoplasmic reticulum)
   Genes: HSD17B7
   Evidence: PMID 10544267, 12732193, 12829805

42. Biosynthesis of Steroids Enzyme Catalyzed
   2 H2O + 4alpha-methylzymosterol => CO2 + 6 H+ + zymosterol  (endoplasmic reticulum)
   Evidence: PMID 11108725

43. C-3 Sterol Dehydrogenase (4-Methylzymosterol)
   NAD+ + 4alpha-carboxy-4beta-methyl-5alpha-cholesta-8,24-dien-3beta-ol => CO2 + H+ + NADH + 3-keto-4-methylzymosterol  (endoplasmic reticulum)
   Genes: NSDHL
   Evidence: PMID 12829805 Closed in the default model.

44. 4, 4-Dimethyl-5A-Cholesta-8, 24-Dien-3B-Ol:NADP+ D14-Oxidoreductase, EC 1.3.1.70
   NADP+ + 14-demethyllanosterol <=> H+ + NADPH + 4,4-dimethyl-5alpha-cholesta-8,14,24-trien-3beta-ol  (endoplasmic reticulum)
   Genes: TM7SF2
   Evidence: PMID 11969204, 7946524

45. Methylsterol Monooxygenase, EC 1.14.13.72
   H+ + NADPH + 2 O2 + 14-demethyllanosterol => 2 H2O + NADP+ + 4alpha-carboxy-4beta-methyl-5alpha-cholesta-8,24-dien-3beta-ol  (endoplasmic reticulum)
   Evidence: PMID 14653780, 6299366, 7430141

46. Farnesyl-Diphosphate:Farnesyl-Diphosphate Farnesyltransferase, EC 2.5.1.21
   2 farnesyl-PP => PPi + presqualene-PP  (endoplasmic reticulum)
   Genes: FDFT1
   Evidence: PMID 11108725, 1527001, 17180682, 7864626, 8509416 Closed in the default model.

47. Presqualene Diphosphate:Farnesyl-Diphosphate Farnesyltransferase, EC 2.5.1.21
   H+ + NADPH + presqualene-PP => NADP+ + PPi + squalene  (endoplasmic reticulum)
   Genes: FDFT1
   Evidence: PMID 10449533, 1527001, 7864626, 8509416 Closed in the default model.

48. RE3180C
   3 24,25-dihydrolanosterol + CO2 => 2 H2O + 3 4,4-Dimethylcholesta-8(9),14-Dien-3Beta-Ol + 4 One Carbon Unit  (cytosol)
   Evidence: PMID 11111101 Closed in the default model.

49. Delta14-Sterol Reductase, EC 1.3.1.70
   H+ + NADPH + 4,4-Dimethylcholesta-8(9),14-Dien-3Beta-Ol => 4,4-dimethyl-5alpha-cholesta-8-en-3-beta-ol + NADP+  (cytosol)
   Genes: TM7SF2
   Evidence: PMID 11111101 Closed in the default model.

50. RE3181C
   CO2 + 3 lanosterol => 3 4,4-dimethyl-5alpha-cholesta-8,14,24-trien-3beta-ol + 2 H2O + 4 One Carbon Unit  (cytosol)
   Evidence: PMID 11111101 Closed in the default model.

51. Hydrolysis of 1-Gamma-Linolenoyl-Cholesterol, Cholesterol-Ester (18:3, Delta 6, 9, 12), EC 3.1.1.13
   H2O + 1-Gamma-Linolenoyl-Cholesterol, Cholesterol-Ester (18:3, Delta 6, 9, 12) => cholesterol + gamma-linolenate + H+  (lysosome)
   Genes: LIPA or CEL
   Evidence: PMID 377822 Closed in the default model.

52. Hydrolysis of 1-Linoleoyl-Cholesterol, Cholesterol-Ester (18:2, Delta 9, 12), EC 3.1.1.13
   H2O + 1-Linoleoyl-Cholesterol, Cholesterol-Ester (18:2, Delta 9, 12) => cholesterol + H+ + linoleate  (lysosome)
   Genes: LIPA or CEL
   Evidence: PMID 377822 Closed in the default model.

53. Hydrolysis of 1-Vaccenoyl-Cholesterol, Cholesterol-Ester (18:1, Delta 11), EC 3.1.1.13
   H2O + 1-Vaccenoyl-Cholesterol, Cholesterol-Ester (18:1, Delta 11) => cholesterol + cis-vaccenic acid + H+  (lysosome)
   Genes: LIPA or CEL
   Evidence: PMID 377822 Closed in the default model.

54. Hydrolysis of 1-Timnodnoyl-Cholesterol, Cholesterol-Ester (20:5, Delta 5, 8, 11, 14, 17), EC 3.1.1.13
   H2O + 1-Timnodnoyl-Cholesterol, Cholesterol-Ester (20:5, Delta 5,8,11,14,17) => cholesterol + EPA + H+  (lysosome)
   Genes: LIPA or CEL
   Evidence: PMID 377822 Closed in the default model.

55. Hydrolysis of Cholesteryl Arachidonate, Cholesterol-Ester (20:4, Delta 5, 8, 11, 14), EC 3.1.1.13
   H2O + Cholesteryl Arachidonate, Cholesterol-Ester (20:4, Delta 5,8,11,14) => arachidonate + cholesterol + H+  (lysosome)
   Genes: LIPA or CEL
   Evidence: PMID 377822 Closed in the default model.

56. Hydrolysis of Cholesteryl Docosahexanoate, Cholesterol-Ester (22:6, Delta 4, 7, 10, 13, 16, 19), EC 3.1.1.13
   H2O + Cholesteryl Docosahexanoate, Cholesterol-Ester (22:6, Delta 4,7,10,13,16,19) => cholesterol + DHA + H+  (lysosome)
   Genes: LIPA or CEL
   Evidence: PMID 377822 Closed in the default model.

57. Formation of Mevalonate-Lactone
   (R)-mevalonate + H+ => H2O + Mevalonate-Lactone  (cytosol)
   Evidence: PMID 11522061 Closed in the default model.